Staphylococcus aureus subsp. aureus USA300_TCH1516_GCF_000017085.1.seed (wupeng1998/PEAR): D-Glutamine and D-glutamate metabolism
Organism: Staphylococcus aureus subsp. aureus USA300
3 reactions and 3 genes.
The model file names no subsystems; reactions are grouped by the subsystem or pathway that their identifiers have in BiGG, VMH, KEGG or MetaCyc, so a group may be only a fragment of its pathway.

- ATP + L-Alanine + UDP-MurNAc => ADP + Phosphate + H+ + UDP-N-acetylmuramoyl-L-alanine in the cytosol. UDP-N-acetylmuramate:L-alanine ligase (ADP-forming) (EC 6.3.2.8), encoded by WP_000150168.1.
- ATP + D-Glutamate + UDP-N-acetylmuramoyl-L-alanine => ADP + Phosphate + H+ + UDP-N-acetylmuramoyl-L-alanyl-D-glutamate in the cytosol. UDP-N-acetylmuramoyl-L-alanine:D-glutamate ligase(ADP-forming) (EC 6.3.2.9), encoded by WP_000935991.1.
- L-Glutamate <=> D-Glutamate in the cytosol. glutamate racemase (EC 5.1.1.3), encoded by WP_001039659.1.